# Cardiolipin Biosynthesis CL(18:0/16:1(9Z)/18:2(9Z,12Z)/18:0) (SMP0093464, PW094485)

Organism: Rattus norvegicus
Category: Metabolite Pathway / Metabolic

## Reactions and transport
1. NADH + Dihydroxyacetone phosphate + Hydrogen Ion => NAD + Glycerol 3-phosphate; catalysed by Glycerol-3-phosphate dehydrogenase [NAD(+)], cytoplasmic (Gpd1l)
2. Stearoyl-CoA + Glycerol 3-phosphate => Coenzyme A + LPA(18:0/0:0); catalysed by Glycerol-3-phosphate acyltransferase 2, mitochondrial (Gpat2)
3. LPA(18:0/0:0) + Palmitoleyl-CoA => Coenzyme A + PA(18:0/16:1(9Z)); catalysed by 1-acylglycerol-3-phosphate O-acyltransferase 1
4. Transport: PA(18:0/16:1(9Z)) [Mitochondrial Outer Membrane] => PA(18:0/16:1(9Z)) [Mitochondrial Inner Membrane]
5. Cytidine triphosphate + PA(18:0/16:1(9Z)) => Pyrophosphate + CDP-DG(18:0/16:1(9Z)); catalysed by Phosphatidate cytidylyltransferase (Cds2); EC 2.7.7.41
6. CDP-DG(18:0/16:1(9Z)) + Glycerol 3-phosphate => Cytidine monophosphate + PGP(18:0/16:1(9Z)); catalysed by CDP-diacylglycerol--glycerol-3-phosphate 3-phosphatidyltransferase (Pgs1); EC 2.7.8.5
7. Water + PGP(18:0/16:1(9Z)) => PG(18:0/16:1(9Z)) + Phosphate; catalysed by Phosphatidylglycerophosphatase and protein-tyrosine phosphatase 1 (Ptpmt1)
8. PG(18:0/16:1(9Z)) + CDP-DG(18:2(9Z,12Z)/18:0) => Cytidine monophosphate + CL(18:0/16:1(9Z)/18:2(9Z,12Z)/18:0); catalysed by Cardiolipin synthase (CMP-forming) (Crls1)

## Linked pathways
Glycolysis via Dihydroxyacetone phosphate

## Proteins
Phosphatidate cytidylyltransferase (Cds2, G3V8W2); Phosphatidylglycerophosphatase and protein-tyrosine phosphatase 1 (Ptpmt1, G3V7B6); CDP-diacylglycerol--glycerol-3-phosphate 3-phosphatidyltransferase (Pgs1, D4A5W8); Cardiolipin synthase (CMP-forming) (Crls1, Q5U2V5); Glycerol-3-phosphate dehydrogenase [NAD(+)] (Gpd1l, D3ZAP9); Glycerol-3-phosphate acyltransferase 2, mitochondrial (Gpat2, D3ZI76); 1-acylglycerol-3-phosphate O-acyltransferase 1

## Metabolites
CDP-DG(18:0/16:1(9Z)); CDP-DG(18:2(9Z,12Z)/18:0); CL(18:0/16:1(9Z)/18:2(9Z,12Z)/18:0); Coenzyme A; Cytidine monophosphate; Cytidine triphosphate; Dihydroxyacetone phosphate; Glycerol 3-phosphate; Hydrogen Ion; LPA(18:0/0:0); NAD; NADH; PA(18:0/16:1(9Z)); PG(18:0/16:1(9Z)); PGP(18:0/16:1(9Z)); Palmitoleyl-CoA; Phosphate; Pyrophosphate; Stearoyl-CoA; Water

## Description
Cardiolipin (CL) is an important component of the inner mitochondrial membrane where it constitutes about 20% of the total lipid composition. It is essential for the optimal function of numerous enzymes that are involved in mitochondrial energy metabolism (Wikipedia). Cardiolipin biosynthesis occurs mainly in the mitochondria, but there also exists an alternative synthesis route for CDP-diacylglycerol that takes place in the endoplasmic reticulum. This second route may supplement this pathway. All membrane-localized enzymes are coloured dark green in the image. First, dihydroxyacetone phosphate (or glycerone phosphate) from glycolysis is used by the cytosolic enzyme glycerol-3-phosphate dehydrogenase [NAD(+)] to synthesize sn-glycerol 3-phosphate. Second, the mitochondrial outer membrane enzyme glycerol-3-phosphate acyltransferase esterifies an acyl-group to the sn-1 position of sn-glycerol 3-phosphate to form 1-acyl-sn-glycerol 3-phosphate (lysophosphatidic acid or LPA). Third, the enzyme 1-acyl-sn-glycerol-3-phosphate acyltransferase converts LPA into phosphatidic acid (PA or 1,2-diacyl-sn-glycerol 3-phosphate) by esterifying an acyl-group to the sn-2 position of the glycerol backbone. PA is then transferred to the inner mitochondrial membrane to continue cardiolipin synthesis. Fourth, magnesium-dependent phosphatidate cytidylyltransferase catalyzes the conversion of PA into CDP-diacylglycerol. Fifth, CDP-diacylglycerol--glycerol-3-phosphate 3-phosphatidyltransferase synthesizes phosphatidylglycerophosphate (PGP). Sixth, phosphatidylglycerophosphatase and protein-tyrosine phosphatase dephosphorylates PGP to form phosphatidylglycerol (PG). Last, cardiolipin synthase catalyzes the synthesis of cardiolipin by transferring a phosphatidyl group from a second CDP-diacylglycerol to PG. It requires a divalent metal cation cofactor.

## References
PMID 15057822, PMID 22673903, PMID 15489334, PMID 15632090